645512.3 (emmamglass/ProbioticsAndWomensHealth): Phenylalanine, tyrosine and tryptophan biosynthesis
Organism: Jonquetella anthropi E3_33 E1
7 reactions and 9 genes.
The model file names no subsystems; reactions are grouped by the subsystem or pathway that their identifiers have in BiGG, VMH, KEGG or MetaCyc, so a group may be only a fragment of its pathway.
Identifiers like meg:DKB62_03355 are KEGG genes, often of other species, which seem to stand in for this genome's matching genes.

- Pretyrosine + Oxaloacetate <-> Prephenate + L-Aspartate in the cytosol. L-arogenate:2-oxoglutarate aminotransferase (EC 2.6.1.57, 2.6.1.78), encoded by meg:DKB62_03355 or mdv:C5Q96_00430.
- H+ + Prephenate -> H2O + CO2 + Phenylpyruvate in the cytosol. Prephenate Dehydratase (EC 4.2.1.51, 4.2.1.91), encoded by ptx:ABW99_17660 or fpz:LA55_165 or vbr:A6E01_16510 or azt:TSH58p_03920.
- H+ + Pretyrosine -> H2O + CO2 + L-Phenylalanine in the cytosol. L-Arogenate hydro-lyase (decarboxylating) (EC 4.2.1.51, 4.2.1.91), encoded by ptx:ABW99_17660 or fpz:LA55_165 or vbr:A6E01_16510 or azt:TSH58p_03920.
- 5-Dehydroquinate <-> 3-Dehydroshikimate + H2O in the cytosol. 3-DEHYDROQUINATE-DEHYDRATASE-RXN (EC 4.2.1.10), encoded by puv:PUV_21100.
- Shikimate + NADP <-> NADPH + H+ + 3-Dehydroshikimate in the cytosol. Shikimate 5-Dehydrogenase (EC 1.1.1.25, 1.1.1.282), encoded by puv:PUV_21100 or ptp:RCA23_c30470.
- Chorismate + L-Glutamine -> Pyruvate + L-Glutamate + H+ + Anthranilate in the cytosol. ANS (EC 4.1.3.27), encoded by sen:SACE_5354.
- NH3 + Chorismate -> H2O + Pyruvate + H+ + Anthranilate in the cytosol. Chorismate Pyruvate-Lyase (Amino-Accepting; Anthranilate-Forming) (EC 4.1.3.27), encoded by sen:SACE_5354.

Genes: meg:DKB62_03355, mdv:C5Q96_00430, ptx:ABW99_17660, fpz:LA55_165, vbr:A6E01_16510, azt:TSH58p_03920, puv:PUV_21100, ptp:RCA23_c30470, sen:SACE_5354